A KEGG organism pathway
Organism: Fructilactobacillus myrtifloralis (Prokaryotes > Bacteria > Bacilli > Fructilactobacillus)
The steps and any description are KEGG's general ones. This genome's genes are matched to them by orthology.
Only part of this genome's gene assignments is listed here.

Reaction sequence 1 (genes listed for only part of it)
(1) Chorismate <=> Anthranilate. Chorismate + Ammonia <=> Anthranilate + Pyruvate + H2O (R00985, EC 4.1.3.27). Catalysed by anthranilate synthase component II: M3M35_02810. Alternatively: Chorismate + L-Glutamine <=> Anthranilate + Pyruvate + L-Glutamate (R00986, EC 4.1.3.27). Catalysed by anthranilate synthase component II: M3M35_02810.
(2) Anthranilate <=> N-(5-Phospho-D-ribosyl)anthranilate. N-(5-Phospho-D-ribosyl)anthranilate + Diphosphate <=> Anthranilate + 5-Phospho-alpha-D-ribose 1-diphosphate (R01073, EC 2.4.2.18). Catalysed by anthranilate phosphoribosyltransferase: trpD (M3M35_02800).
(3) N-(5-Phospho-D-ribosyl)anthranilate <=> 1-(2-Carboxyphenylamino)-1-deoxy-D-ribulose 5-phosphate. Reaction R03509.
(4) 1-(2-Carboxyphenylamino)-1-deoxy-D-ribulose 5-phosphate <=> Indoleglycerol phosphate. 1-(2-Carboxyphenylamino)-1-deoxy-D-ribulose 5-phosphate <=> Indoleglycerol phosphate + CO2 + H2O (R03508, EC 4.1.1.48). Catalysed by indole-3-glycerol phosphate synthase: trpC (M3M35_02795).
(5) Indoleglycerol phosphate <=> L-Tryptophan. L-Serine + Indoleglycerol phosphate <=> L-Tryptophan + D-Glyceraldehyde 3-phosphate + H2O (R02722, EC 4.2.1.20). Catalysed by tryptophan synthase alpha chain: trpA (M3M35_02780); tryptophan synthase beta chain: trpB (M3M35_02785).

Reaction sequence 2
(1) Dimethylallyl diphosphate + Isopentenyl diphosphate <=> Geranyl diphosphate. Dimethylallyl diphosphate + Isopentenyl diphosphate <=> Diphosphate + Geranyl diphosphate (R01658, EC 2.5.1.1). Catalysed by geranylgeranyl diphosphate synthase, type II: M3M35_01070.
(2) Geranyl diphosphate + Isopentenyl diphosphate <=> trans,trans-Farnesyl diphosphate. Geranyl diphosphate + Isopentenyl diphosphate <=> Diphosphate + trans,trans-Farnesyl diphosphate (R02003, EC 2.5.1.10). Catalysed by geranylgeranyl diphosphate synthase, type II: M3M35_01070.
(3) trans,trans-Farnesyl diphosphate + Isopentenyl diphosphate <=> Geranylgeranyl diphosphate. trans,trans-Farnesyl diphosphate + Isopentenyl diphosphate <=> Diphosphate + Geranylgeranyl diphosphate (R02061, EC 2.5.1.29). Catalysed by geranylgeranyl diphosphate synthase, type II: M3M35_01070.

Reaction sequence 3 (genes listed for only part of it)
(1) L-Aspartate <=> 4-Phospho-L-aspartate. Reaction R00480.
(2) 4-Phospho-L-aspartate <=> L-Aspartate 4-semialdehyde. Reaction R02291.
(3) L-Aspartate 4-semialdehyde <=> (2S,4S)-4-Hydroxy-2,3,4,5-tetrahydrodipicolinate. L-Aspartate 4-semialdehyde + Pyruvate <=> (2S,4S)-4-Hydroxy-2,3,4,5-tetrahydrodipicolinate + H2O (R10147, EC 4.3.3.7). Catalysed by 4-hydroxy-tetrahydrodipicolinate synthase: dapA (M3M35_05090).
(4) (2S,4S)-4-Hydroxy-2,3,4,5-tetrahydrodipicolinate <=> 2,3,4,5-Tetrahydrodipicolinate. 2,3,4,5-Tetrahydrodipicolinate + NAD+ + H2O <=> (2S,4S)-4-Hydroxy-2,3,4,5-tetrahydrodipicolinate + NADH + H+ (R04198, EC 1.17.1.8). Catalysed by 4-hydroxy-tetrahydrodipicolinate reductase: dapB (M3M35_05095). Alternatively: 2,3,4,5-Tetrahydrodipicolinate + NADP+ + H2O <=> (2S,4S)-4-Hydroxy-2,3,4,5-tetrahydrodipicolinate + NADPH + H+ (R04199, EC 1.17.1.8). Catalysed by 4-hydroxy-tetrahydrodipicolinate reductase: dapB.
(5) 2,3,4,5-Tetrahydrodipicolinate <=> LL-2,6-Diaminoheptanedioate. Reaction R07613.
(6) LL-2,6-Diaminoheptanedioate <=> meso-2,6-Diaminoheptanedioate (R02735, EC 5.1.1.7). Catalysed by diaminopimelate epimerase: dapF (M3M35_05065).
(7) meso-2,6-Diaminoheptanedioate <=> L-Lysine. meso-2,6-Diaminoheptanedioate <=> L-Lysine + CO2 (R00451, EC 4.1.1.20). Catalysed by diaminopimelate decarboxylase: lysA (M3M35_05075).

Reaction sequence 4 (genes listed for only part of it)
(1) Acetyl-CoA <=> Acetoacetyl-CoA. 2 Acetyl-CoA <=> CoA + Acetoacetyl-CoA (R00238, EC 2.3.1.9). Catalysed by acetyl-CoA C-acetyltransferase: M3M35_04495.
(2) Acetoacetyl-CoA + Acetyl-CoA <=> (S)-3-Hydroxy-3-methylglutaryl-CoA. Reaction R01978.
(3) (S)-3-Hydroxy-3-methylglutaryl-CoA <=> (R)-Mevalonate. Reaction R02082.
(4) (R)-Mevalonate <=> (R)-5-Phosphomevalonate. ATP + (R)-Mevalonate <=> ADP + (R)-5-Phosphomevalonate (R02245, EC 2.7.1.36). Catalysed by mevalonate kinase: mvk (M3M35_01250).
(5) (R)-5-Phosphomevalonate <=> (R)-5-Diphosphomevalonate. Reaction R03245.
(6) (R)-5-Diphosphomevalonate <=> Isopentenyl diphosphate. ATP + (R)-5-Diphosphomevalonate <=> ADP + Orthophosphate + Isopentenyl diphosphate + CO2 (R01121, EC 4.1.1.33). Catalysed by diphosphomevalonate decarboxylase: mvaD (M3M35_01245).
(7) Isopentenyl diphosphate <=> Dimethylallyl diphosphate (R01123, EC 5.3.3.2). Catalysed by isopentenyl-diphosphate Delta-isomerase: fni (M3M35_01235).

Further reactions
* 15-cis-Phytoene <=> all-trans-Phytofluene. 15-cis-Phytoene + Acceptor <=> all-trans-Phytofluene + Reduced acceptor (R09692, EC 1.3.99.28, 1.3.99.29, 1.3.99.31). Catalysed by phytoene desaturase: crtI (M3M35_04450).
* all-trans-Phytofluene <=> all-trans-zeta-Carotene. all-trans-Phytofluene + Acceptor <=> all-trans-zeta-Carotene + Reduced acceptor (R04787, EC 1.3.99.28, 1.3.99.29, 1.3.99.31). Catalysed by phytoene desaturase: crtI.
* all-trans-zeta-Carotene <=> all-trans-Neurosporene. all-trans-zeta-Carotene + Reduced acceptor + Oxygen <=> all-trans-Neurosporene + 2 H2O + Acceptor (R04798, EC 1.3.99.26, 1.3.99.28, 1.3.99.31). Catalysed by phytoene desaturase: crtI.
* all-trans-Neurosporene <=> Lycopene. all-trans-Neurosporene + Reduced acceptor + Oxygen <=> Lycopene + Acceptor + 2 H2O (R04800, EC 1.3.99.26, 1.3.99.31). Catalysed by phytoene desaturase: crtI.
* Isochorismate <=> 2-Succinyl-5-enolpyruvyl-6-hydroxy-3-cyclohexene-1-carboxylate. Isochorismate + 2-Oxoglutarate <=> 2-Succinyl-5-enolpyruvyl-6-hydroxy-3-cyclohexene-1-carboxylate + CO2 (R08165, EC 2.2.1.9). Catalysed by 2-succinyl-5-enolpyruvyl-6-hydroxy-3-cyclohexene-1-carboxylate synthase: menD (M3M35_04410).
* 2-Succinyl-5-enolpyruvyl-6-hydroxy-3-cyclohexene-1-carboxylate <=> (1R,6R)-6-Hydroxy-2-succinylcyclohexa-2,4-diene-1-carboxylate. 2-Succinyl-5-enolpyruvyl-6-hydroxy-3-cyclohexene-1-carboxylate <=> (1R,6R)-6-Hydroxy-2-succinylcyclohexa-2,4-diene-1-carboxylate + Pyruvate (R08166, EC 4.2.99.20). Catalysed by 2-succinyl-6-hydroxy-2,4-cyclohexadiene-1-carboxylate synthase: menH (M3M35_04415).
* 2-Succinylbenzoyl-CoA <=> 1,4-Dihydroxy-2-naphthoyl-CoA. 2-Succinylbenzoyl-CoA <=> 1,4-Dihydroxy-2-naphthoyl-CoA + H2O (R07263, EC 4.1.3.36). Catalysed by naphthoate synthase: menB (M3M35_04555).
* 1,4-Dihydroxy-2-naphthoyl-CoA <=> 1,4-Dihydroxy-2-naphthoate. 1,4-Dihydroxy-2-naphthoyl-CoA + H2O <=> 1,4-Dihydroxy-2-naphthoate + CoA (R07262, EC 3.1.2.28). Catalysed by 1,4-dihydroxy-2-naphthoyl-CoA hydrolase: M3M35_04550.
* Pyruvate <=> (S)-2-Acetolactate. (S)-2-Acetolactate + CO2 <=> 2 Pyruvate (R00226, EC 2.2.1.6). Catalysed by acetolactate synthase I/II/III large subunit: alsS (M3M35_00175).
* 2-Oxobutanoate <=> (S)-2-Aceto-2-hydroxybutanoate. Pyruvate + 2-Oxobutanoate <=> (S)-2-Aceto-2-hydroxybutanoate + CO2 (R08648, EC 2.2.1.6). Catalysed by acetolactate synthase I/II/III large subunit: alsS.
* Hydrogen peroxide <=> Oxygen. 2 Hydrogen peroxide <=> Oxygen + 2 H2O (R00009, EC 1.11.1.6). Catalysed by catalase: M3M35_05025.
* Glyoxylate + L-Glutamate <=> 2-Oxoglutarate + Glycine. Glycine + 2-Oxoglutarate <=> Glyoxylate + L-Glutamate (R00372, EC 2.6.1.-). Catalysed by 2-aminoadipate transaminase: M3M35_03980.
* GTP <=> 2,5-Diamino-6-(5-phospho-D-ribosylamino)pyrimidin-4(3H)-one. GTP + 4 H2O <=> Formate + 2,5-Diamino-6-(5-phospho-D-ribosylamino)pyrimidin-4(3H)-one + 2 Orthophosphate (R00425, EC 3.5.4.25). Catalysed by 3,4-dihydroxy 2-butanone 4-phosphate synthase / GTP cyclohydrolase II: ribA (M3M35_00085).
* 2,5-Diamino-6-(5-phospho-D-ribosylamino)pyrimidin-4(3H)-one <=> 5-Amino-6-(5'-phosphoribosylamino)uracil. 2,5-Diamino-6-(5-phospho-D-ribosylamino)pyrimidin-4(3H)-one + H2O <=> 5-Amino-6-(5'-phosphoribosylamino)uracil + Ammonia (R03459, EC 3.5.4.26). Catalysed by diaminohydroxyphosphoribosylaminopyrimidine deaminase / 5-amino-6-(5-phosphoribosylamino)uracil reductase: ribD (M3M35_00075).
* 5-Amino-6-(5'-phosphoribosylamino)uracil <=> 5-Amino-6-(5'-phospho-D-ribitylamino)uracil. 5-Amino-6-(5'-phospho-D-ribitylamino)uracil + NADP+ <=> 5-Amino-6-(5'-phosphoribosylamino)uracil + NADPH + H+ (R03458, EC 1.1.1.193). Catalysed by diaminohydroxyphosphoribosylaminopyrimidine deaminase / 5-amino-6-(5-phosphoribosylamino)uracil reductase: ribD.
* D-Ribulose 5-phosphate <=> L-3,4-Dihydroxybutan-2-one 4-phosphate. D-Ribulose 5-phosphate <=> L-3,4-Dihydroxybutan-2-one 4-phosphate + Formate (R07281, EC 4.1.99.12). Catalysed by 3,4-dihydroxy 2-butanone 4-phosphate synthase / GTP cyclohydrolase II: ribA.
* 5-Amino-6-(1-D-ribitylamino)uracil + L-3,4-Dihydroxybutan-2-one 4-phosphate <=> 6,7-Dimethyl-8-(D-ribityl)lumazine. 5-Amino-6-(1-D-ribitylamino)uracil + L-3,4-Dihydroxybutan-2-one 4-phosphate <=> 6,7-Dimethyl-8-(D-ribityl)lumazine + 2 H2O + Orthophosphate (R04457, EC 2.5.1.78). Catalysed by 6,7-dimethyl-8-ribityllumazine synthase: ribH (M3M35_00090).
* Riboflavin <=> FMN. ATP + Riboflavin <=> ADP + FMN (R00549, EC 2.7.1.26). Catalysed by riboflavin kinase / FMN adenylyltransferase: ribF (M3M35_01790).
* FMN <=> FAD. ATP + FMN <=> Diphosphate + FAD (R00161, EC 2.7.7.2). Catalysed by riboflavin kinase / FMN adenylyltransferase: ribF.
* Indoleglycerol phosphate <=> Indole. Indoleglycerol phosphate <=> Indole + D-Glyceraldehyde 3-phosphate (R02340, EC 4.2.1.20). Catalysed by tryptophan synthase alpha chain: trpA; tryptophan synthase beta chain: trpB.
* L-Methionine <=> S-Adenosyl-L-methionine. Orthophosphate + Diphosphate + S-Adenosyl-L-methionine <=> ATP + L-Methionine + H2O (R00177, EC 2.5.1.6). Catalysed by S-adenosylmethionine synthetase: metK (M3M35_01995).
* 3-Dehydroquinate <=> 3-Dehydroshikimate. 3-Dehydroquinate <=> 3-Dehydroshikimate + H2O (R03084, EC 4.2.1.10). Catalysed by 3-dehydroquinate dehydratase I: aroD (M3M35_04105).
* Shikimate 3-phosphate <=> 5-O-(1-Carboxyvinyl)-3-phosphoshikimate. Phosphoenolpyruvate + Shikimate 3-phosphate <=> Orthophosphate + 5-O-(1-Carboxyvinyl)-3-phosphoshikimate (R03460, EC 2.5.1.19). Catalysed by 3-phosphoshikimate 1-carboxyvinyltransferase: aroA (M3M35_04085).
* 5-O-(1-Carboxyvinyl)-3-phosphoshikimate <=> Chorismate. 5-O-(1-Carboxyvinyl)-3-phosphoshikimate <=> Chorismate + Orthophosphate (R01714, EC 4.2.3.5). Catalysed by chorismate synthase: aroC (M3M35_04095).
* Ammonia <=> L-Glutamine. ATP + L-Glutamate + Ammonia <=> ADP + Orthophosphate + L-Glutamine (R00253, EC 6.3.1.2). Catalysed by glutamine synthetase: glnA (M3M35_06255).
* N-(L-Arginino)succinate <=> L-Arginine. N-(L-Arginino)succinate <=> Fumarate + L-Arginine (R01086, EC 4.3.2.1). Catalysed by argininosuccinate lyase: argH (M3M35_01390).
* Acyl-carrier protein + Malonyl-CoA <=> Malonyl-[acyl-carrier protein]. Malonyl-CoA + Acyl-carrier protein <=> CoA + Malonyl-[acyl-carrier protein] (R01626, EC 2.3.1.39). Catalysed by [acyl-carrier-protein] S-malonyltransferase: M3M35_05585.
* Acetyl-CoA <=> Malonyl-CoA. ATP + Acetyl-CoA + HCO3- <=> ADP + Orthophosphate + Malonyl-CoA (R00742, EC 6.4.1.2). Catalysed by acetyl-CoA carboxylase, biotin carboxylase subunit: M3M35_05610; acetyl-CoA carboxylase carboxyl transferase subunit alpha: M3M35_05620; acetyl-CoA carboxylase carboxyl transferase subunit beta: M3M35_05615; acetyl-CoA carboxylase biotin carboxyl carrier protein: M3M35_05600.
* cis-beta-D-Glucosyl-2-hydroxycinnamate <=> cis-2-Hydroxycinnamate. cis-beta-D-Glucosyl-2-hydroxycinnamate + H2O <=> cis-2-Hydroxycinnamate + D-Glucose (R04998, EC 3.2.1.21). Catalysed by beta-glucosidase: M3M35_03510.
* Malonyl-CoA <=> Dodecanoyl-[acyl-carrier protein]. Malonyl-CoA + Acetyl-CoA <=> Dodecanoyl-[acyl-carrier protein] (R11671). Catalysed by 3-oxoacyl-[acyl-carrier protein] reductase: M3M35_05590; enoyl-[acyl-carrier protein] reductase I: fabI (M3M35_05625); [acyl-carrier-protein] S-malonyltransferase: M3M35_05585.
* Pyruvate <=> Phosphoenolpyruvate. ATP + Pyruvate <=> ADP + Phosphoenolpyruvate (R00200, EC 2.7.1.40). Catalysed by pyruvate kinase: pyk (M3M35_01590).
* Dimethylallyl diphosphate <=> tRNA containing 6-isopentenyladenosine. Dimethylallyl diphosphate + tRNA adenine <=> Diphosphate + tRNA containing 6-isopentenyladenosine (R01122, EC 2.5.1.75). Catalysed by tRNA dimethylallyltransferase: miaA (M3M35_01010).
* (S)-2-Acetolactate <=> (R)-Acetoin. (S)-2-Acetolactate <=> (R)-Acetoin + CO2 (R02948, EC 4.1.1.5). Catalysed by acetolactate decarboxylase: budA (M3M35_00180).
* Diacetyl <=> (S)-Acetoin. Diacetyl + NADH + H+ <=> (S)-Acetoin + NAD+ (R09078, EC 1.1.1.304). Catalysed by meso-butanediol dehydrogenase / (S,S)-butanediol dehydrogenase / diacetyl reductase: M3M35_01755, M3M35_02715.
* 3-Phospho-D-glycerate <=> 3-Phospho-D-glyceroyl phosphate. ATP + 3-Phospho-D-glycerate <=> ADP + 3-Phospho-D-glyceroyl phosphate (R01512, EC 2.7.2.3). Catalysed by phosphoglycerate kinase: M3M35_06680.
* L-Homocysteine <=> L-Methionine. S-Methyl-L-methionine + L-Homocysteine <=> 2 L-Methionine (R11063, EC 2.1.1.10). Catalysed by homocysteine S-methyltransferase: mmuM (M3M35_06415).
* 2-Phospho-D-glycerate <=> Phosphoenolpyruvate. 2-Phospho-D-glycerate <=> Phosphoenolpyruvate + H2O (R00658, EC 4.2.1.11). Catalysed by enolase 1/2/3: eno (M3M35_06690).
* 2-Phospho-D-glycerate <=> 3-Phospho-D-glycerate (R01518, EC 5.4.2.11). Catalysed by 2,3-bisphosphoglycerate-dependent phosphoglycerate mutase: M3M35_05955, M3M35_06310.
* L-Proline <=> (S)-1-Pyrroline-5-carboxylate. L-Proline + NAD+ <=> (S)-1-Pyrroline-5-carboxylate + NADH + H+ (R01248, EC 1.5.1.2). Catalysed by pyrroline-5-carboxylate reductase: proC (M3M35_05430).
* L-Proline <=> (S)-1-Pyrroline-5-carboxylate. L-Proline + NADP+ <=> (S)-1-Pyrroline-5-carboxylate + NADPH + H+ (R01251, EC 1.5.1.2). Catalysed by pyrroline-5-carboxylate reductase: proC.
* ATP + Glycerol <=> ADP + sn-Glycerol 3-phosphate (R00847, EC 2.7.1.30). Catalysed by glycerol kinase: glpK (M3M35_01225), glpK (M3M35_03810), glpK (M3M35_07040).
* sn-Glycerol 3-phosphate <=> 1-Acyl-sn-glycerol 3-phosphate. Acyl phosphate + sn-Glycerol 3-phosphate <=> 1-Acyl-sn-glycerol 3-phosphate + Orthophosphate (R12241, EC 2.3.1.275). Catalysed by acyl phosphate:glycerol-3-phosphate acyltransferase: plsY (M3M35_01445).
* D-Ribulose 5-phosphate <=> D-Xylulose 5-phosphate (R01529, EC 5.1.3.1). Catalysed by ribulose-phosphate 3-epimerase: rpe (M3M35_01120).
* D-Glyceraldehyde 3-phosphate <=> Glycerone phosphate (R01015, EC 5.3.1.1). Catalysed by triosephosphate isomerase (TIM): tpiA (M3M35_06685), tpiA (M3M35_07050).
* D-Glyceraldehyde 3-phosphate <=> 3-Phospho-D-glyceroyl phosphate. D-Glyceraldehyde 3-phosphate + Orthophosphate + NAD+ <=> 3-Phospho-D-glyceroyl phosphate + NADH + H+ (R01061, EC 1.2.1.12). Catalysed by glyceraldehyde 3-phosphate dehydrogenase (phosphorylating): gap (M3M35_06675).
* D-Ribose 5-phosphate <=> D-Ribulose 5-phosphate (R01056, EC 5.3.1.6). Catalysed by ribose 5-phosphate isomerase A: rpiA (M3M35_03730), rpiA (M3M35_06320).
* L-2-Aminoadipate <=> 2-Oxoadipate. L-2-Aminoadipate + 2-Oxoglutarate <=> 2-Oxoadipate + L-Glutamate (R01939, EC 2.6.1.39). Catalysed by 2-aminoadipate transaminase: M3M35_03980.
* Indole <=> L-Tryptophan. L-Serine + Indole <=> L-Tryptophan + H2O (R00674, EC 4.2.1.20). Catalysed by tryptophan synthase alpha chain: trpA; tryptophan synthase beta chain: trpB.
* (S)-Malate <=> Fumarate. (S)-Malate <=> Fumarate + H2O (R01082, EC 4.2.1.2). Catalysed by fumarate hydratase, class II: M3M35_05555.
* D-Glucose 1-phosphate <=> alpha-D-Glucose 6-phosphate (R00959, EC 5.4.2.2). Catalysed by phosphoglucomutase: M3M35_05440.
* alpha-D-Glucose 6-phosphate <=> beta-D-Glucose 6-phosphate (R02739, EC 5.3.1.9). Catalysed by glucose-6-phosphate isomerase: M3M35_00025.
* beta-D-Glucose 6-phosphate <=> D-Glucono-1,5-lactone 6-phosphate. beta-D-Glucose 6-phosphate + NADP+ <=> D-Glucono-1,5-lactone 6-phosphate + NADPH + H+ (R02736, EC 1.1.1.363, 1.1.1.49). Catalysed by glucose-6-phosphate 1-dehydrogenase: zwf (M3M35_05140).
* 6-Phospho-D-gluconate <=> D-Ribulose 5-phosphate. 6-Phospho-D-gluconate + NADP+ <=> D-Ribulose 5-phosphate + CO2 + NADPH + H+ (R01528, EC 1.1.1.44). Catalysed by 6-phosphogluconate dehydrogenase: gndA (M3M35_05135).
* 6-Phospho-D-gluconate <=> D-Ribulose 5-phosphate. 6-Phospho-D-gluconate + NAD+ <=> D-Ribulose 5-phosphate + CO2 + NADH + H+ (R10221, EC 1.1.1.343). Catalysed by 6-phosphogluconate dehydrogenase: gndA.
* beta-D-Glucose 6-phosphate <=> D-Glucono-1,5-lactone 6-phosphate. beta-D-Glucose 6-phosphate + NAD+ <=> D-Glucono-1,5-lactone 6-phosphate + NADH + H+ (R10907, EC 1.1.1.363). Catalysed by glucose-6-phosphate 1-dehydrogenase: zwf.
* alpha-D-Glucose 6-phosphate <=> beta-D-Fructose 6-phosphate (R02740, EC 5.3.1.9). Catalysed by glucose-6-phosphate isomerase: M3M35_00025.
* alpha-D-Glucose 6-phosphate <=> D-Fructose 6-phosphate (R13199, EC 5.3.1.9). Catalysed by glucose-6-phosphate isomerase: M3M35_00025.
* D-Glucose 1-phosphate <=> D-Glucose 6-phosphate (R08639, EC 5.4.2.2). Catalysed by phosphoglucomutase: M3M35_05440.
* D-Glucose 6-phosphate <=> D-Glucose. ATP + D-Glucose <=> ADP + D-Glucose 6-phosphate (R00299, EC 2.7.1.2). Catalysed by glucokinase: M3M35_00995.
* D-Gluconic acid <=> 6-Phospho-D-gluconate. ATP + D-Gluconic acid <=> ADP + 6-Phospho-D-gluconate (R01737, EC 2.7.1.12). Catalysed by gluconokinase: gntK (M3M35_02765).
* D-Glucose 6-phosphate <=> D-Fructose 6-phosphate (R00771, EC 5.3.1.9). Catalysed by glucose-6-phosphate isomerase: M3M35_00025.
* Xanthosine 5'-phosphate <=> Xanthine. Xanthosine 5'-phosphate + Diphosphate <=> Xanthine + 5-Phospho-alpha-D-ribose 1-diphosphate (R02142, EC 2.4.2.8). Catalysed by hypoxanthine phosphoribosyltransferase: hpt (M3M35_06195).
* L-Asparagine <=> L-Aspartate. ATP + L-Aspartate + L-Glutamine + H2O <=> AMP + Diphosphate + L-Asparagine + L-Glutamate (R00578, EC 6.3.5.4). Catalysed by asparagine synthase (glutamine-hydrolysing): asnB (M3M35_03500).
* (S)-Lactate <=> Pyruvate. (S)-Lactate + NAD+ <=> Pyruvate + NADH + H+ (R00703, EC 1.1.1.27). Catalysed by L-lactate dehydrogenase: M3M35_03210.
* Ethanol <=> Acetaldehyde. Ethanol + NAD+ <=> Acetaldehyde + NADH + H+ (R00754, EC 1.1.1.1). Catalysed by acetaldehyde dehydrogenase / alcohol dehydrogenase: adhE (M3M35_05700); alcohol dehydrogenase, propanol-preferring: adhP (M3M35_05695).
* beta-D-Glucose <=> beta-D-Glucose 6-phosphate. ATP + beta-D-Glucose <=> ADP + beta-D-Glucose 6-phosphate (R01600, EC 2.7.1.2). Catalysed by glucokinase: M3M35_00995.
* alpha-D-Glucose <=> alpha-D-Glucose 6-phosphate. ATP + alpha-D-Glucose <=> ADP + alpha-D-Glucose 6-phosphate (R01786, EC 2.7.1.2). Catalysed by glucokinase: M3M35_00995.
* Prunasin <=> Mandelonitrile. Prunasin + H2O <=> Mandelonitrile + D-Glucose (R02558, EC 3.2.1.21). Catalysed by beta-glucosidase: M3M35_03510.
* (R,R)-Butane-2,3-diol <=> (R)-Acetoin. (R,R)-Butane-2,3-diol + NAD+ <=> (R)-Acetoin + NADH + H+ (R02946, EC 1.1.1.4). Catalysed by meso-butanediol dehydrogenase / (S,S)-butanediol dehydrogenase / diacetyl reductase: M3M35_01755, M3M35_02715.
* Prunasin <=> Amygdalin. Prunasin + D-Glucose <=> Amygdalin + H2O (R02985, EC 3.2.1.21). Catalysed by beta-glucosidase: M3M35_03510.
* (S,S)-Butane-2,3-diol <=> (S)-Acetoin. (S,S)-Butane-2,3-diol + NAD+ <=> (S)-Acetoin + NADH + H+ (R03707, EC 1.1.1.76). Catalysed by meso-butanediol dehydrogenase / (S,S)-butanediol dehydrogenase / diacetyl reductase: M3M35_01755, M3M35_02715.
* 1-(5'-Phosphoribosyl)-5-amino-4-(N-succinocarboxamide)-imidazole <=> 1-(5'-Phosphoribosyl)-5-amino-4-imidazolecarboxamide. 1-(5'-Phosphoribosyl)-5-amino-4-(N-succinocarboxamide)-imidazole <=> Fumarate + 1-(5'-Phosphoribosyl)-5-amino-4-imidazolecarboxamide (R04559, EC 4.3.2.2). Catalysed by adenylosuccinate lyase: purB (M3M35_05550).
* N6-Acetyl-LL-2,6-diaminoheptanedioate <=> N-Acetyl-L-2-amino-6-oxopimelate. N6-Acetyl-LL-2,6-diaminoheptanedioate + 2-Oxoglutarate <=> N-Acetyl-L-2-amino-6-oxopimelate + L-Glutamate (R04467, EC 2.6.1.-). Catalysed by aminotransferase: M3M35_02030.
* meso-2,3-Butanediol <=> (R)-Acetoin. meso-2,3-Butanediol + NAD+ <=> (R)-Acetoin + NADH + H+ (R10505, EC 1.1.1.-). Catalysed by meso-butanediol dehydrogenase / (S,S)-butanediol dehydrogenase / diacetyl reductase: M3M35_01755, M3M35_02715.
* UDP-glucose <=> D-Glucose 1-phosphate. UTP + D-Glucose 1-phosphate <=> Diphosphate + UDP-glucose (R00289, EC 2.7.7.9). Catalysed by UTP--glucose-1-phosphate uridylyltransferase: galU (M3M35_05255).
* Sucrose <=> D-Fructose. Sucrose + H2O <=> D-Fructose + D-Glucose (R00801, EC 3.2.1.26). Catalysed by beta-fructofuranosidase: M3M35_05175.

Other genes on the map
* plsX (M3M35_01150): phosphate acyltransferase [K03621; EC 2.3.1.274]

Name of this pathway: Biosynthesis of secondary metabolites - Fructilactobacillus myrtifloralis
KEGG pathway fmt01110
Class: Pathway map

Modules complete in this genome
* Tryptophan biosynthesis, chorismate => tryptophan (M00023)
* C10-C20 isoprenoid biosynthesis, bacteria (M00364)

Related pathways
* Glycolysis / Gluconeogenesis; Pentose phosphate pathway; Ubiquinone and other terpenoid-quinone biosynthesis; Arginine biosynthesis; Purine metabolism; Alanine, aspartate and glutamate metabolism; Glycine, serine and threonine metabolism; Monobactam biosynthesis; Cysteine and methionine metabolism; Valine, leucine and isoleucine degradation; Valine, leucine and isoleucine biosynthesis; Lysine biosynthesis; Tryptophan metabolism; Phenylalanine, tyrosine and tryptophan biosynthesis; Cyanoamino acid metabolism; Starch and sucrose metabolism; Streptomycin biosynthesis; Glycerophospholipid metabolism; Glyoxylate and dicarboxylate metabolism; Butanoate metabolism; Riboflavin metabolism; Pantothenate and CoA biosynthesis; Terpenoid backbone biosynthesis; Carotenoid biosynthesis; Biosynthesis of various plant secondary metabolites
